449673.7 (emmamglass/ProbioticsAndWomensHealth): Benzoate degradation
Organism: Bacteroides stercoris ATCC 43183
4 reactions and 4 genes.
The model file names no subsystems; reactions are grouped by the subsystem or pathway that their identifiers have in BiGG, VMH, KEGG or MetaCyc, so a group may be only a fragment of its pathway.
Gene identifiers with a prefix, such as toy:FO059_13940, appear to be sequence matches in KEGG and can belong to other species.

1. 2,5-Dihydro-5-oxofuran-2-acetate lyase (decyclizing), EC 5.5.1.1
   cis,cis-Muconate + H+ ⇌ (+)-Muconolactone  (cytosol)
   Genes: toy:FO059_13940

2. 4-Carboxymuconolactone carboxy-lyase, EC 4.1.1.44
   4-Carboxymuconolactone + H+ → 3-oxoadipate-enol-lactone + CO2  (cytosol)
   Genes: vbc:C5Q97_18630 or bun:Bun01g_24930

3. Catechol:oxygen 2,3-oxidoreductase(decyclizing), EC 1.13.11.2
   Catechol + O2 → 2-Hydroxymuconic semialdehyde + H+  (cytosol)
   Genes: sdj:NCTC13534_00262

4. 2,3-dihydroxybenzenesulfonate 2,3-dioxygenase, EC 1.13.11.2
   3-Sulfocatechol + H2O + O2 → 2-Hydroxymuconate + 2 H+ + Sulfite  (cytosol)
   Genes: sdj:NCTC13534_00262